One subsystem of AGORA2 Streptococcus agalactiae LMG 15091, a genome-scale metabolic model of Streptococcus agalactiae LMG 15091, version 2.01: 9 reactions and 9 genes.

1. tRNA uracil 4-sulfurtransferase
   Adenylyl-[ThiS protein] + S-sulfanylcysteine-[IscS protein] + Nicotinamide adenine dinucleotide phosphate - reduced <=> AMP + HS-[IscS protein] + Nicotinamide adenine dinucleotide phosphate + Thiocarboxy-[ThiS protein]  (cytosol)
   Genes: 1154820.3.690_21.peg

2. thiazole phosphate synthesis
   ATP + L-cysteine + 1-deoxy-D-xylulose 5-phosphate + L-tyrosine => 4-Hydroxy-benzyl alcohol + 4-Methyl-5-(2-phosphoethyl)-thiazole + L-alanine + AMP + Carbon dioxide + Water + proton + Diphosphate  (cytosol)
   Genes: unknown genes and SAG0087_RS111550 and unknown genes

3. thiamine-phosphate diphosphorylase, EC 2.5.1.3
   2-Methyl-4-amino-5-hydroxymethylpyrimidine diphosphate + 4-Methyl-5-(2-phosphoethyl)-thiazole + proton => Diphosphate + Thiamin monophosphate  (cytosol)
   Genes: SAG0087_RS117290

4. Thiamine-phosphate diphosphorylase
   2-Methyl-4-amino-5-hydroxymethylpyrimidine diphosphate + 4-Methyl-5-[2-(phosphonooxy)ethyl]-1,3-thiazole-2-carboxylate + 2 proton <=> Carbon dioxide + Diphosphate + Thiamin monophosphate  (cytosol)
   Genes: 1154820.3.818_5.peg

5. Thiamin Pyrophosphokinase (Ec 2.7.6.2)
   ATP + Thiamin => AMP + proton + Thiamine diphosphate  (cytosol)
   Genes: SAG0087_RS113670

6. thiaminase, EC 3.5.99.2
   Water + Thiamin => 4-Amino-5-hydroxymethyl-2-methylpyrimidine + 4-Methyl-5-(2-hydroxyethyl)-thiazole + proton  (cytosol)
   Genes: SAG0087_RS0110930

7. hydroxymethylpyrimidine kinase (ATP), EC 2.7.1.49
   4-Amino-5-hydroxymethyl-2-methylpyrimidine + ATP => 4-Amino-2-methyl-5-phosphomethylpyrimidine + ADP + proton  (cytosol)
   Genes: SAG0087_RS117300

8. phosphomethylpyrimidine kinase, EC 2.7.4.7
   4-Amino-2-methyl-5-phosphomethylpyrimidine + ATP => 2-Methyl-4-amino-5-hydroxymethylpyrimidine diphosphate + ADP  (cytosol)
   Genes: 1154820.3.816_18.peg

9. hydroxyethylthiazole kinase, EC 2.7.1.50
   4-Methyl-5-(2-hydroxyethyl)-thiazole + ATP => 4-Methyl-5-(2-phosphoethyl)-thiazole + ADP + proton  (cytosol)
   Genes: SAG0087_RS117295

Genes: SAG0087_RS117295, SAG0087_RS117300, 1154820.3.816_18.peg, 1154820.3.690_21.peg, SAG0087_RS111550, SAG0087_RS113670, SAG0087_RS0110930, SAG0087_RS117290, 1154820.3.818_5.peg

Subsystem: Thiamine metabolism